bsubtilis (hollowjellyfish0405/GEM-Analysis-gapseq-AlphaGEM-Zebrafish): L-citrulline biosynthesis
Organism: an organism or community that the file does not name
12 reactions and 22 genes.

1. L-Glutamine amidohydrolase, EC 3.5.1.38, 3.5.1.2
   H2O + L-Glutamine -> NH3 + L-Glutamate  (cytosol)
   Genes: (sp_O07637_O07637 or sp_O31465_O31465) and sp_O34565_O34565 and sp_P12041_P12041 and sp_P37528_P37528
   KEGG R00256; MetaNetX MNXR100030

2. ATP:L-glutamate 5-phosphotransferase, EC 2.7.2.11
   ATP + L-Glutamate <-> ADP + L-Glutamyl 5-phosphate  (cytosol)
   Genes: sp_O07509_O07509 or sp_P39820_P39820
   KEGG R00239; MetaNetX MNXR100277

3. L-glutamate-5-semialdehyde:NADP+ 5-oxidoreductase (phosphorylating), EC 1.2.1.41
   H+ + NADPH + L-Glutamyl 5-phosphate -> Phosphate + NADP + L-Glutamate5-semialdehyde  (cytosol)
   Genes: sp_P39821_P39821
   KEGG R03313; MetaNetX MNXR99896

4. L-Ornithine:2-oxo-acid aminotransferase, EC 2.6.1.13
   2-Oxoglutarate + Ornithine <-> L-Glutamate + L-Glutamate5-semialdehyde  (cytosol)
   Genes: sp_P38021_P38021
   KEGG R00667; MetaNetX MNXR102220

5. L-glutamate 5-semialdehyde dehydratase (spontaneous)
   L-Glutamate5-semialdehyde -> H2O + H+ + 1-Pyrroline-5-carboxylate  (cytosol)
   KEGG R03314; MetaNetX MNXR99897

6. L-Arginine amidinohydrolase, EC 3.5.3.1
   H2O + L-Arginine -> Urea + Ornithine  (cytosol)
   Genes: sp_P39138_P39138
   KEGG R00551; MetaNetX MNXR95945

7. L-ornithine:2-oxoglutarate aminotransferase, EC 2.6.1.13
   2-Oxoglutarate + Ornithine -> H2O + H+ + L-Glutamate + 3,4-Dihydro-2H-Pyrrole-2-carboxylate  (cytosol)
   Genes: sp_P38021_P38021
   KEGG R00668; MetaNetX MNXR106635

8. Carbamoyl-phosphate:L-ornithine carbamoyltransferase, EC 2.1.3.3
   Carbamoylphosphate + Ornithine <-> Phosphate + H+ + Citrulline  (cytosol)
   Genes: sp_P18186_P18186
   KEGG R01398; MetaNetX MNXR102137

9. D-Glutamine amidohydrolase, EC 3.5.1.38, 3.5.1.2
   H2O + D-Glutamine -> NH3 + D-Glutamate  (cytosol)
   Genes: (sp_O07637_O07637 or sp_O31465_O31465) and sp_O34565_O34565 and sp_P12041_P12041 and sp_P37528_P37528
   KEGG R01579; MetaNetX MNXR107063

10. (S)-4-Amino-5-oxopentanoate:NADP+ 5-oxidoreductase, EC 1.2.1.41
   NADPH + L-Glutamyl 1-phosphate -> Phosphate + NADP + L-Glutamate1-semialdehyde  (cytosol)
   Genes: sp_P39821_P39821

11. L-erythro-4-Hydroxyglutamate:NAD+ oxidoreductase, EC 1.2.1.88, 1.5.1.12
   2 H+ + NADH + 4-Hydroxy-L-glutamate <-> H2O + NAD + L-4-Hydroxyglutamatesemialdehyde  (cytosol)
   Genes: sp_O06478_O06478 or sp_O32179_O32179 or sp_O34660_O34660 or sp_P39634_P39634 or sp_P42236_P42236 or sp_P71016_P71016 or sp_P94358_P94358 or sp_P94390_P94390 or sp_P94391_P94391 or sp_P94428_P94428

12. proline oxidase, EC 1.5.5.2
   L-Proline + Ubiquinone-8 -> H+ + 1-Pyrroline-5-carboxylate + Ubiquinol-8  (cytosol)
   Genes: sp_O32179_O32179 or sp_P94390_P94390 or sp_Q00777_Q00777

Genes: sp_O07509_O07509, sp_P39820_P39820, sp_O07637_O07637, sp_O31465_O31465, sp_O34565_O34565, sp_P12041_P12041, sp_P37528_P37528, sp_P39138_P39138, sp_P38021_P38021, sp_P18186_P18186, sp_P39821_P39821, sp_O06478_O06478, sp_O32179_O32179, sp_O34660_O34660, sp_P39634_P39634, sp_P42236_P42236, sp_P71016_P71016, sp_P94358_P94358, sp_P94390_P94390, sp_P94391_P94391, sp_P94428_P94428, sp_Q00777_Q00777